AGORA2 Cutibacterium acnes HL063PA2: Tryptophan metabolism
Organism: Cutibacterium acnes HL063PA2
10 reactions and 13 genes.

1. 2-Aminomuconate Reductase, EC 1.5.1.-
   2-aminomuconate(2-) + H2O + H+ + NADPH -> 2-oxoadipate(2-) + NADP+ + Ammonium  (cytosol)
   Genes: WP_002538890.1
   KEGG R01938; MetaNetX MNXR95807

2. 5-(2-Formylethyl)-4,6-dihydroxypicolinate: NADP+ Oxidoreductase
   5-(beta-Formylethyl)-4,6-dihydroxypicolinate + H2O + NADP+ <-> 5-(beta-Carboxyethyl)-4,6-dihydroxypicolinate + 2 H+ + NADPH  (cytosol)
   Genes: HMPREF9612_RS06240 or WP_002517116.1

3. 5-(2-Formylethyl)-4,6-dihydroxypicolinate: NAD+ Oxidoreductase
   5-(beta-Formylethyl)-4,6-dihydroxypicolinate + H2O + NAD+ <-> 5-(beta-Carboxyethyl)-4,6-dihydroxypicolinate + 2 H+ + NADH  (cytosol)
   Genes: WP_002517116.1 or HMPREF9612_RS06240

4. Catalase, EC 1.11.1.6
   2 3-hydroxyanthranilate + 4 O2 -> Cinnavalininate + 2 Hydrogen peroxide + 4 H+ + 2 superoxide  (cytosol)
   Genes: WP_002524601.1 or HMPREF9612_RS07275
   KEGG R02670

5. phosphoribosylanthranilate isomerase, EC 5.3.1.24
   N-(5-Phospho-D-ribosyl)anthranilate <-> 1-(2-Carboxyphenylamino)-1-deoxy-D-ribulose 5-phosphate  (cytosol)
   Genes: 765114.3.2172_7.peg
   MetaNetX MNXR4422

6. indole-3-glycerol-phosphate synthase, EC 4.1.1.48
   1-(2-Carboxyphenylamino)-1-deoxy-D-ribulose 5-phosphate + H+ -> C-(3-Indolyl)-glycerol 3-phosphate + CO2 + H2O  (cytosol)
   Genes: 765114.3.2145_9.peg
   MetaNetX MNXR3091

7. tryptophan synthase (indoleglycerol phosphate), EC 4.2.1.20
   C-(3-Indolyl)-glycerol 3-phosphate + L-serine -> Glyceraldehyde 3-phosphate + H2O + L-tryptophan  (cytosol)
   Genes: 765114.3.2146_11.peg or 765114.3.2147_10.peg
   MetaNetX MNXR7565

8. (1S,2R)-1-C-(indol-3-yl)glycerol 3-phosphate, EC 4.2.1.20
   C-(3-Indolyl)-glycerol 3-phosphate <-> Glyceraldehyde 3-phosphate + Indole  (cytosol)
   Genes: (HMPREF9612_RS01295 and HMPREF9612_RS01290) or HMPREF9612_RS06315
   MetaNetX MNXR9546

9. tryptophan synthase (indole), EC 4.2.1.122, 4.2.1.20
   Indole + L-serine -> H2O + L-tryptophan  (cytosol)
   Genes: (HMPREF9612_RS01295 and HMPREF9612_RS01290) or HMPREF9612_RS06315

10. Tryptophanase (L-tryptophan) irreversible
   H2O + L-tryptophan -> Indole + Ammonium + Pyruvate  (cytosol)
   Genes: HMPREF9612_RS01615